A KEGG organism pathway
Organism: Enterobacter sp. ODB01 (Prokaryotes > Bacteria > Enterobacteria > Enterobacter)
Genes are placed on KEGG's reference pathway by orthology. The organism may not use every step.

[Reactions]
  Pyruvate => (S)-2-Acetolactate. (S)-2-Acetolactate + CO2 <=> 2 Pyruvate (R00226, EC 2.2.1.6). Catalysed by acetolactate synthase I/II/III large subunit: A4308_03095, A4308_06420, A4308_07410, A4308_09630; acetolactate synthase I/III small subunit: A4308_07415; acetolactate synthase II small subunit: ilvM (A4308_06415).
  (S)-2-Acetolactate => (R)-Acetoin. (S)-2-Acetolactate <=> (R)-Acetoin + CO2 (R02948, EC 4.1.1.5). Catalysed by acetolactate decarboxylase: A4308_09625.
  Itaconate <=> Itaconyl-CoA. ATP + Itaconate + CoA <=> ADP + Orthophosphate + Itaconyl-CoA (R02404, EC 6.2.1.5). Catalysed by succinyl-CoA synthetase alpha subunit: A4308_10370; succinyl-CoA synthetase beta subunit: sucC (A4308_10365).

The pathway described above: C5-Branched dibasic acid metabolism - Enterobacter sp. ODB01
KEGG pathway end00660
Class: Metabolism > Carbohydrate metabolism
